1965664.0 (lanl/friendlyNets): Valine, leucine and isoleucine degradation
Organism: Flavonifractor sp. An9
10 reactions and 14 genes.
The model file names no subsystems; reactions are grouped by the subsystem or pathway that their identifiers have in BiGG, VMH, KEGG or MetaCyc, so a group may be only a fragment of its pathway.

1. Propanoyl-CoA:carbon-dioxide ligase (ADP-forming), EC 6.4.1.3
   Propionyl-CoA + ATP + H2CO3 -> D-methylmalonyl-CoA + ADP + Phosphate + H+  (cytosol)
   Genes: WP_087398669.1

2. Methylmalonyl-CoA epimerase, EC 5.1.99.1
   L-methylmalonyl-CoA <-> D-methylmalonyl-CoA  (cytosol)
   Genes: WP_087398668.1

3. (2S,3S)-3-hydroxy-2-methylbutanoyl-CoA:NAD+ oxidoreductase, EC 1.1.1.178, 1.1.1.35
   2-methyl-3-hydroxy-butyryl-CoA + NAD <-> 2-Methylacetoacetyl-CoA + NADH + H+  (cytosol)
   Genes: WP_087328972.1 or WP_087187973.1 or WP_087399617.1

4. acetyl-CoA:propanoyl-CoA 2-C-acetyltransferase, EC 2.3.1.16, 2.3.1.9
   Acetyl-CoA + Propionyl-CoA <-> CoA + 2-Methylacetoacetyl-CoA  (cytosol)
   Genes: WP_087399612.1 or WP_087266628.1 or WP_087398663.1 or WP_087399117.1

5. L-Isoleucine:2-oxoglutarate aminotransferase, EC 2.6.1.42
   L-Isoleucine + 2-Oxoglutarate <-> 3MOP + L-Glutamate  (cytosol)
   Genes: WP_087400698.1

6. L-Valine:2-oxoglutarate aminotransferase, EC 2.6.1.42, 2.6.1.6
   L-Valine + 2-Oxoglutarate <-> L-Glutamate + 3-Methyl-2-oxobutanoate  (cytosol)
   Genes: WP_087400698.1

7. L-Leucine:2-oxoglutarate aminotransferase, EC 2.6.1.42, 2.6.1.6, 2.6.1.67
   2-Oxoglutarate + L-Leucine <-> 4MOP + L-Glutamate  (cytosol)
   Genes: WP_087400698.1

8. (S)-3-Hydroxyisobutyryl-CoA hydro-lyase, EC 4.2.1.17
   Methacrylyl-CoA + H2O <-> (S)-3-Hydroxyisobutyryl-CoA  (cytosol)
   Genes: WP_087400046.1 or WP_087266626.1 or WP_087187979.1

9. (2S,3S)-3-Hydroxy-2-methylbutanoyl-CoA hydro-liase, EC 4.2.1.17
   2-methyl-3-hydroxy-butyryl-CoA <-> Tiglyl-CoA + H2O  (cytosol)
   Genes: WP_087400046.1 or WP_087266626.1 or WP_087187979.1

10. (R)-Methylmalonyl-CoA CoA-carbonylmutase, EC 5.4.99.2
   L-methylmalonyl-CoA <-> Succinyl-CoA  (cytosol)
   Genes: WP_087398665.1

Genes: WP_087398669.1, WP_087328972.1, WP_087187973.1, WP_087399617.1, WP_087400698.1, WP_087400046.1, WP_087266626.1, WP_087187979.1, WP_087398668.1, WP_087398665.1, WP_087399612.1, WP_087266628.1, WP_087398663.1, WP_087399117.1